One subsystem of AGORA2 Bacillus thuringiensis serovar berliner ATCC 10792, a genome-scale metabolic model of Bacillus thuringiensis serovar berliner ATCC 10792, version 2.01: 3 reactions and 5 genes.

1. L-arabinitol:NADP oxidoreductase, EC 1.1.1.21
   L-arabinitol + Nicotinamide adenine dinucleotide phosphate <=> L-arabinose + proton + Nicotinamide adenine dinucleotide phosphate - reduced  (cytosol)
   Genes: BTHUR0008_RS19490 or BTHUR0008_RS15540 or BTHUR0008_RS23715 or BTHUR0008_RS01055

2. L-ribulose-5-phosphate 3-epimerase, EC 5.1.3.22, 5.-.-.-
   L-Ribulose 5-phosphate <=> L-Xylulose 5-phosphate  (cytosol)
   Genes: 527031.3.5428_38.peg

3. UDPglucoseNAD+ oxidoreductase, EC 1.1.1.22
   Water + 2 Nicotinamide adenine dinucleotide + UDPglucose <=> 3 proton + 2 Nicotinamide adenine dinucleotide - reduced + UDP-D-glucuronate  (cytosol)

Subsystem: Pentose and glucuronate interconversions